Pathway: Biosynthesis of secondary metabolites - Collimonas fungivorans (part 1 of 3)
KEGG pathway cfu01110
Organism: Collimonas fungivorans (Prokaryotes > Bacteria > Betaproteobacteria > Collimonas)
Derived from the reference map by orthology, which does not show that the pathway is active here.
Class: Pathway map

Valine/isoleucine biosynthesis, pyruvate => valine / 2-oxobutanoate => isoleucine (module M00019, complete in this genome):
Step 1: Pyruvate <=> (S)-2-Acetolactate. (S)-2-Acetolactate + CO2 <=> 2 Pyruvate (R00226, EC 2.2.1.6). Catalysed by acetolactate synthase I/II/III large subunit: ilvI (CFU_1261); acetolactate synthase I/III small subunit: ilvN (CFU_1262).
Step 2: (S)-2-Acetolactate <=> 3-Hydroxy-3-methyl-2-oxobutanoic acid (R05071, EC 1.1.1.86). Catalysed by ketol-acid reductoisomerase: ilvC (CFU_1263).
Step 3: 3-Hydroxy-3-methyl-2-oxobutanoic acid <=> (R)-2,3-Dihydroxy-3-methylbutanoate. (R)-2,3-Dihydroxy-3-methylbutanoate + NADP+ <=> 3-Hydroxy-3-methyl-2-oxobutanoic acid + NADPH + H+ (R04440, EC 1.1.1.86). Catalysed by ketol-acid reductoisomerase: ilvC.
Alternative to steps 2-3: (S)-2-Acetolactate => (R)-2,3-Dihydroxy-3-methylbutanoate. (R)-2,3-Dihydroxy-3-methylbutanoate + NADP+ <=> (S)-2-Acetolactate + NADPH + H+ (R04439, EC 1.1.1.86). Catalysed by ketol-acid reductoisomerase: ilvC.
Step 4: (R)-2,3-Dihydroxy-3-methylbutanoate <=> 3-Methyl-2-oxobutanoic acid. (R)-2,3-Dihydroxy-3-methylbutanoate <=> 3-Methyl-2-oxobutanoic acid + H2O (R04441, EC 4.2.1.9). Catalysed by dihydroxy-acid dehydratase: ilvD (CFU_1687).
Step 5: 3-Methyl-2-oxobutanoic acid <=> L-Valine. L-Valine + 2-Oxoglutarate <=> 3-Methyl-2-oxobutanoic acid + L-Glutamate (R01214, EC 2.6.1.42). Catalysed by branched-chain amino acid aminotransferase: ilvE (CFU_3789).
Step 6: New starting compound: 2-Oxobutanoate <=> (S)-2-Aceto-2-hydroxybutanoate. Pyruvate + 2-Oxobutanoate <=> (S)-2-Aceto-2-hydroxybutanoate + CO2 (R08648, EC 2.2.1.6). Catalysed by acetolactate synthase I/II/III large subunit: ilvI; acetolactate synthase I/III small subunit: ilvN.
Step 7: (S)-2-Aceto-2-hydroxybutanoate <=> (R)-3-Hydroxy-3-methyl-2-oxopentanoate (R05069, EC 1.1.1.86). Catalysed by ketol-acid reductoisomerase: ilvC.
Step 8: (R)-3-Hydroxy-3-methyl-2-oxopentanoate <=> (R)-2,3-Dihydroxy-3-methylpentanoate. (R)-2,3-Dihydroxy-3-methylpentanoate + NADP+ <=> (R)-3-Hydroxy-3-methyl-2-oxopentanoate + NADPH + H+ (R05068, EC 1.1.1.86). Catalysed by ketol-acid reductoisomerase: ilvC.
Step 9: (R)-2,3-Dihydroxy-3-methylpentanoate <=> (S)-3-Methyl-2-oxopentanoic acid. (R)-2,3-Dihydroxy-3-methylpentanoate <=> (S)-3-Methyl-2-oxopentanoic acid + H2O (R05070, EC 4.2.1.9). Catalysed by dihydroxy-acid dehydratase: ilvD.
Step 10: (S)-3-Methyl-2-oxopentanoic acid <=> L-Isoleucine. L-Isoleucine + 2-Oxoglutarate <=> (S)-3-Methyl-2-oxopentanoic acid + L-Glutamate (R02199, EC 2.6.1.42). Catalysed by branched-chain amino acid aminotransferase: ilvE.

Riboflavin biosynthesis, plants and bacteria, GTP => riboflavin/FMN/FAD (module M00125, complete in this genome):
Step 1: GTP <=> 2,5-Diamino-6-(5-phospho-D-ribosylamino)pyrimidin-4(3H)-one. GTP + 4 H2O <=> Formate + 2,5-Diamino-6-(5-phospho-D-ribosylamino)pyrimidin-4(3H)-one + 2 Orthophosphate (R00425, EC 3.5.4.25). Catalysed by GTP cyclohydrolase II: ribA (CFU_2258); 3,4-dihydroxy 2-butanone 4-phosphate synthase / GTP cyclohydrolase II: ribB (CFU_3435).
Step 2: 2,5-Diamino-6-(5-phospho-D-ribosylamino)pyrimidin-4(3H)-one <=> 5-Amino-6-(5'-phosphoribosylamino)uracil. 2,5-Diamino-6-(5-phospho-D-ribosylamino)pyrimidin-4(3H)-one + H2O <=> 5-Amino-6-(5'-phosphoribosylamino)uracil + Ammonia (R03459, EC 3.5.4.26). Catalysed by diaminohydroxyphosphoribosylaminopyrimidine deaminase / 5-amino-6-(5-phosphoribosylamino)uracil reductase: ribD (CFU_3396).
Step 3: 5-Amino-6-(5'-phosphoribosylamino)uracil <=> 5-Amino-6-(5'-phospho-D-ribitylamino)uracil. 5-Amino-6-(5'-phospho-D-ribitylamino)uracil + NADP+ <=> 5-Amino-6-(5'-phosphoribosylamino)uracil + NADPH + H+ (R03458, EC 1.1.1.193). Catalysed by diaminohydroxyphosphoribosylaminopyrimidine deaminase / 5-amino-6-(5-phosphoribosylamino)uracil reductase: ribD.
Step 4: 5-Amino-6-(5'-phospho-D-ribitylamino)uracil <=> 5-Amino-6-(1-D-ribitylamino)uracil. 5-Amino-6-(5'-phospho-D-ribitylamino)uracil + H2O <=> 5-Amino-6-(1-D-ribitylamino)uracil + Orthophosphate (R07280, EC 3.1.3.104). Catalysed by FMN hydrolase / 5-amino-6-(5-phospho-D-ribitylamino)uracil phosphatase: CFU_3851.
Step 5: New starting compound: D-Ribulose 5-phosphate <=> L-3,4-Dihydroxybutan-2-one 4-phosphate. D-Ribulose 5-phosphate <=> L-3,4-Dihydroxybutan-2-one 4-phosphate + Formate (R07281, EC 4.1.99.12). Catalysed by 3,4-dihydroxy 2-butanone 4-phosphate synthase / GTP cyclohydrolase II: ribB.
Step 6: 5-Amino-6-(1-D-ribitylamino)uracil + L-3,4-Dihydroxybutan-2-one 4-phosphate <=> 6,7-Dimethyl-8-(D-ribityl)lumazine. 5-Amino-6-(1-D-ribitylamino)uracil + L-3,4-Dihydroxybutan-2-one 4-phosphate <=> 6,7-Dimethyl-8-(D-ribityl)lumazine + 2 H2O + Orthophosphate (R04457, EC 2.5.1.78). Catalysed by 6,7-dimethyl-8-ribityllumazine synthase: ribH (CFU_3434), ribH2 (CFU_4069).
Step 7: 6,7-Dimethyl-8-(D-ribityl)lumazine <=> Riboflavin. 2 6,7-Dimethyl-8-(D-ribityl)lumazine <=> Riboflavin + 5-Amino-6-(1-D-ribitylamino)uracil (R00066, EC 2.5.1.9). Catalysed by riboflavin synthase: ribE (CFU_3395).
Step 8: Riboflavin <=> FMN. ATP + Riboflavin <=> ADP + FMN (R00549, EC 2.7.1.26). Catalysed by riboflavin kinase / FMN adenylyltransferase: ribF (CFU_3259).
Step 9: FMN <=> FAD. ATP + FMN <=> Diphosphate + FAD (R00161, EC 2.7.7.2). Catalysed by riboflavin kinase / FMN adenylyltransferase: ribF.

Histidine biosynthesis, PRPP => histidine (module M00026, complete in this genome):
Step 1: 5-Phospho-alpha-D-ribose 1-diphosphate <=> 1-(5-Phospho-D-ribosyl)-ATP. 1-(5-Phospho-D-ribosyl)-ATP + Diphosphate <=> ATP + 5-Phospho-alpha-D-ribose 1-diphosphate (R01071, EC 2.4.2.17). Catalysed by ATP phosphoribosyltransferase: hisG (CFU_0514); ATP phosphoribosyltransferase regulatory subunit: hisZ (CFU_1924).
Step 2: 1-(5-Phospho-D-ribosyl)-ATP <=> Phosphoribosyl-AMP. 1-(5-Phospho-D-ribosyl)-ATP + H2O <=> Phosphoribosyl-AMP + Diphosphate (R04035, EC 3.6.1.31). Catalysed by phosphoribosyl-ATP pyrophosphohydrolase: hisE (CFU_0522).
Step 3: Phosphoribosyl-AMP <=> 5-(5-Phospho-D-ribosylaminoformimino)-1-(5-phosphoribosyl)-imidazole-4-carboxamide. Phosphoribosyl-AMP + H2O <=> 5-(5-Phospho-D-ribosylaminoformimino)-1-(5-phosphoribosyl)-imidazole-4-carboxamide (R04037, EC 3.5.4.19). Catalysed by phosphoribosyl-AMP cyclohydrolase: hisI (CFU_0521).
Step 4: 5-(5-Phospho-D-ribosylaminoformimino)-1-(5-phosphoribosyl)-imidazole-4-carboxamide <=> N-(5'-Phospho-D-1'-ribulosylformimino)-5-amino-1-(5''-phospho-D-ribosyl)-4-imidazolecarboxamide (R04640, EC 5.3.1.16). Catalysed by phosphoribosylformimino-5-aminoimidazole carboxamide ribotide isomerase: hisA (CFU_0519).
Step 5: N-(5'-Phospho-D-1'-ribulosylformimino)-5-amino-1-(5''-phospho-D-ribosyl)-4-imidazolecarboxamide <=> D-erythro-1-(Imidazol-4-yl)glycerol 3-phosphate. N-(5'-Phospho-D-1'-ribulosylformimino)-5-amino-1-(5''-phospho-D-ribosyl)-4-imidazolecarboxamide + L-Glutamine <=> D-erythro-1-(Imidazol-4-yl)glycerol 3-phosphate + 1-(5'-Phosphoribosyl)-5-amino-4-imidazolecarboxamide + L-Glutamate (R04558, EC 4.3.2.10). Catalysed by imidazole glycerol-phosphate synthase subunit HisF: hisF (CFU_0520); imidazole glycerol-phosphate synthase subunit HisH: hisH (CFU_0518).
Step 6: D-erythro-1-(Imidazol-4-yl)glycerol 3-phosphate <=> 3-(Imidazol-4-yl)-2-oxopropyl phosphate. D-erythro-1-(Imidazol-4-yl)glycerol 3-phosphate <=> 3-(Imidazol-4-yl)-2-oxopropyl phosphate + H2O (R03457, EC 4.2.1.19). Catalysed by imidazoleglycerol-phosphate dehydratase: hisB (CFU_0517).
Step 7: 3-(Imidazol-4-yl)-2-oxopropyl phosphate <=> L-Histidinol phosphate. L-Histidinol phosphate + 2-Oxoglutarate <=> 3-(Imidazol-4-yl)-2-oxopropyl phosphate + L-Glutamate (R03243, EC 2.6.1.9). Catalysed by histidinol-phosphate aminotransferase: CFU_3753, hisC (CFU_4237).
Step 8: L-Histidinol phosphate <=> L-Histidinol. Reaction R03013. No gene is listed for this step.
Step 9: L-Histidinol <=> L-Histidinal. L-Histidinol + NAD+ <=> L-Histidinal + NADH + H+ (R03012, EC 1.1.1.23). Catalysed by histidinol dehydrogenase: hisD (CFU_0515).
Step 10: L-Histidinal <=> L-Histidine. L-Histidinal + H2O + NAD+ <=> L-Histidine + NADH + H+ (R01163, EC 1.1.1.23). Catalysed by histidinol dehydrogenase: hisD.

Ubiquinone biosynthesis, prokaryotes, chorismate (+ polyprenyl-PP) => ubiquinol (module M00117, complete in this genome):
Step 1: Chorismate <=> 4-Hydroxybenzoate. 4-Hydroxybenzoate + Pyruvate <=> Chorismate (R01302, EC 4.1.3.40). Catalysed by chorismate lyase: ubiC (CFU_0784).
Step 2: 4-Hydroxybenzoate + all-trans-Polyprenyl diphosphate <=> 4-Hydroxy-3-polyprenylbenzoate. all-trans-Polyprenyl diphosphate + 4-Hydroxybenzoate <=> 4-Hydroxy-3-polyprenylbenzoate + Diphosphate (R05000, EC 2.5.1.39). Catalysed by 4-hydroxybenzoate polyprenyltransferase: ubiA (CFU_0759).
Step 3: 4-Hydroxy-3-polyprenylbenzoate <=> 2-Polyprenylphenol. 2-Polyprenylphenol + CO2 <=> 4-Hydroxy-3-polyprenylbenzoate (R04985, EC 4.1.1.98). Catalysed by 4-hydroxy-3-polyprenylbenzoate decarboxylase: ubiD (CFU_1242); flavin prenyltransferase: ubiX (CFU_3901).
Step 4: 2-Polyprenylphenol <=> 2-Polyprenyl-6-hydroxyphenol. 2-Polyprenylphenol + NADPH + H+ + Oxygen <=> 2-Polyprenyl-6-hydroxyphenol + NADP+ + H2O (R08768, EC 1.14.13.240). Catalysed by 2-polyprenylphenol 6-hydroxylase: visC (CFU_3906).
Step 5: 2-Polyprenyl-6-hydroxyphenol <=> 2-Polyprenyl-6-methoxyphenol. 2-Polyprenyl-6-hydroxyphenol + S-Adenosyl-L-methionine <=> 2-Polyprenyl-6-methoxyphenol + S-Adenosyl-L-homocysteine (R08769, EC 2.1.1.222). Catalysed by 2-polyprenyl-6-hydroxyphenyl methylase / 3-demethylubiquinone-9 3-methyltransferase: ubiG (CFU_3759).
Step 6: 2-Polyprenyl-6-methoxyphenol <=> 2-Methoxy-6-all-trans-polyprenyl-1,4-benzoquinol. 2-Polyprenyl-6-methoxyphenol + Oxygen <=> 2-Methoxy-6-all-trans-polyprenyl-1,4-benzoquinol + H2O (R12658, EC 1.14.13.-). Catalysed by 2-octaprenyl-6-methoxyphenol hydroxylase: ubiH (CFU_3631).
Step 7: 2-Methoxy-6-all-trans-polyprenyl-1,4-benzoquinol <=> 5-Methoxy-2-methyl-3-(all-trans-polyprenyl)benzene-1,4-diol. S-Adenosyl-L-methionine + 2-Methoxy-6-all-trans-polyprenyl-1,4-benzoquinol <=> S-Adenosyl-L-homocysteine + 5-Methoxy-2-methyl-3-(all-trans-polyprenyl)benzene-1,4-diol (R09737, EC 2.1.1.201). Catalysed by demethylmenaquinone methyltransferase / 2-methoxy-6-polyprenyl-1,4-benzoquinol methylase: ubiE (CFU_0641).
Step 8: 5-Methoxy-2-methyl-3-(all-trans-polyprenyl)benzene-1,4-diol <=> 3-Demethylubiquinol. 5-Methoxy-2-methyl-3-(all-trans-polyprenyl)benzene-1,4-diol + Reduced acceptor + Oxygen <=> 3-Demethylubiquinol + Acceptor + H2O (R12067, EC 1.14.99.60). Catalysed by 3-demethoxyubiquinol 3-hydroxylase: CFU_3970.
Step 9: 3-Demethylubiquinol <=> Ubiquinol. S-Adenosyl-L-methionine + 3-Demethylubiquinol <=> S-Adenosyl-L-homocysteine + Ubiquinol (R12657, EC 2.1.1.64). Catalysed by 2-polyprenyl-6-hydroxyphenyl methylase / 3-demethylubiquinone-9 3-methyltransferase: ubiG.

Heme biosynthesis, plants and bacteria, glutamate => heme (module M00121, complete in this genome):
Step 1: L-Glutamate <=> L-Glutamyl-tRNA(Glu). tRNA(Glu) + L-Glutamate + ATP <=> L-Glutamyl-tRNA(Glu) + Diphosphate + AMP (R05578, EC 6.1.1.17). Catalysed by glutamyl-tRNA synthetase: gltX (CFU_3475).
Step 2: L-Glutamyl-tRNA(Glu) <=> (S)-4-Amino-5-oxopentanoate. L-Glutamyl-tRNA(Glu) + NADPH + H+ <=> (S)-4-Amino-5-oxopentanoate + tRNA(Glu) + NADP+ (R04109, EC 1.2.1.70). Catalysed by glutamyl-tRNA reductase: hemA (CFU_3913).
Step 3: (S)-4-Amino-5-oxopentanoate <=> 5-Aminolevulinate. 5-Aminolevulinate <=> (S)-4-Amino-5-oxopentanoate (R02272, EC 5.4.3.8). Catalysed by glutamate-1-semialdehyde 2,1-aminomutase: hemL (CFU_0790).
Step 4: 5-Aminolevulinate <=> Porphobilinogen. 2 5-Aminolevulinate <=> Porphobilinogen + 2 H2O (R00036, EC 4.2.1.24). Catalysed by porphobilinogen synthase: hemB (CFU_0435).
Step 5: Porphobilinogen <=> Hydroxymethylbilane. 4 Porphobilinogen + H2O <=> Hydroxymethylbilane + 4 Ammonia (R00084, EC 2.5.1.61). Catalysed by hydroxymethylbilane synthase: hemC (CFU_1410).
Step 6: Hydroxymethylbilane <=> Uroporphyrinogen III. Hydroxymethylbilane <=> Uroporphyrinogen III + H2O (R03165, EC 4.2.1.75). Catalysed by uroporphyrinogen-III synthase: hemD (CFU_1411).
Step 7: Uroporphyrinogen III <=> Coproporphyrinogen III. Uroporphyrinogen III <=> Coproporphyrinogen III + 4 CO2 (R03197, EC 4.1.1.37). Catalysed by uroporphyrinogen decarboxylase: hemE (CFU_4372).
Step 8: Coproporphyrinogen III <=> Protoporphyrinogen IX. Coproporphyrinogen III + Oxygen <=> Protoporphyrinogen IX + 2 CO2 + 2 H2O (R03220, EC 1.3.3.3). Catalysed by coproporphyrinogen III oxidase: hemF (CFU_1051).
Step 9: Protoporphyrinogen IX => Protoporphyrin. Protoporphyrinogen IX + 3 Acceptor <=> Protoporphyrin + 3 Reduced acceptor (R12605, EC 1.3.99.-). Catalysed by protoporphyrinogen IX oxidase: CFU_3862.
Step 10: Protoporphyrin <=> Heme. Protoporphyrin + Fe2+ <=> Heme + 2 H+ (R00310, EC 4.98.1.1). Catalysed by protoporphyrin/coproporphyrin ferrochelatase: hemH (CFU_3849).

Shikimate pathway, phosphoenolpyruvate + erythrose-4P => chorismate (module M00022, complete in this genome):
Step 1: Phosphoenolpyruvate + D-Erythrose 4-phosphate <=> 2-Dehydro-3-deoxy-D-arabino-heptonate 7-phosphate. Phosphoenolpyruvate + D-Erythrose 4-phosphate + H2O <=> 2-Dehydro-3-deoxy-D-arabino-heptonate 7-phosphate + Orthophosphate (R01826, EC 2.5.1.54). Catalysed by 3-deoxy-7-phosphoheptulonate synthase: aroG (CFU_3237).
Step 2: 2-Dehydro-3-deoxy-D-arabino-heptonate 7-phosphate <=> 3-Dehydroquinate. 2-Dehydro-3-deoxy-D-arabino-heptonate 7-phosphate <=> 3-Dehydroquinate + Orthophosphate (R03083, EC 4.2.3.4). Catalysed by shikimate kinase / 3-dehydroquinate synthase: aroB (CFU_0458).
Step 3: 3-Dehydroquinate <=> 3-Dehydroshikimate. 3-Dehydroquinate <=> 3-Dehydroshikimate + H2O (R03084, EC 4.2.1.10). Catalysed by 3-dehydroquinate dehydratase II: aroQ (CFU_0779).
Step 4: 3-Dehydroshikimate <=> Shikimate. Shikimate + NADP+ <=> 3-Dehydroshikimate + NADPH + H+ (R02413, EC 1.1.1.25). Catalysed by shikimate dehydrogenase: aroE (CFU_0787).
Step 5: Shikimate <=> Shikimate 3-phosphate. ATP + Shikimate <=> ADP + Shikimate 3-phosphate (R02412, EC 2.7.1.71). Catalysed by shikimate kinase / 3-dehydroquinate synthase: aroB.
Step 6: Shikimate 3-phosphate <=> 5-O-(1-Carboxyvinyl)-3-phosphoshikimate. Phosphoenolpyruvate + Shikimate 3-phosphate <=> Orthophosphate + 5-O-(1-Carboxyvinyl)-3-phosphoshikimate (R03460, EC 2.5.1.19). Catalysed by 3-phosphoshikimate 1-carboxyvinyltransferase: aroO (CFU_3751).
Step 7: 5-O-(1-Carboxyvinyl)-3-phosphoshikimate <=> Chorismate. 5-O-(1-Carboxyvinyl)-3-phosphoshikimate <=> Chorismate + Orthophosphate (R01714, EC 4.2.3.5). Catalysed by chorismate synthase: aroC (CFU_2906).

Tryptophan biosynthesis, chorismate => tryptophan (module M00023, complete in this genome):
Step 1: Chorismate <=> Anthranilate. Chorismate + Ammonia <=> Anthranilate + Pyruvate + H2O (R00985, EC 4.1.3.27). Catalysed by anthranilate synthase component I: trpE (CFU_0702); anthranilate synthase component II: trpG (CFU_0701). Alternatively: Chorismate + L-Glutamine <=> Anthranilate + Pyruvate + L-Glutamate (R00986, EC 4.1.3.27). Catalysed by anthranilate synthase component I: trpE; anthranilate synthase component II: trpG.
Step 2: Anthranilate <=> N-(5-Phospho-D-ribosyl)anthranilate. N-(5-Phospho-D-ribosyl)anthranilate + Diphosphate <=> Anthranilate + 5-Phospho-alpha-D-ribose 1-diphosphate (R01073, EC 2.4.2.18). Catalysed by anthranilate phosphoribosyltransferase: trpD (CFU_0700).
Step 3: N-(5-Phospho-D-ribosyl)anthranilate <=> 1-(2-Carboxyphenylamino)-1-deoxy-D-ribulose 5-phosphate (R03509, EC 5.3.1.24). Catalysed by phosphoribosylanthranilate isomerase: trpF (CFU_1872).
Step 4: 1-(2-Carboxyphenylamino)-1-deoxy-D-ribulose 5-phosphate <=> Indoleglycerol phosphate. 1-(2-Carboxyphenylamino)-1-deoxy-D-ribulose 5-phosphate <=> Indoleglycerol phosphate + CO2 + H2O (R03508, EC 4.1.1.48). Catalysed by indole-3-glycerol phosphate synthase: trpC (CFU_0699).
Step 5: Indoleglycerol phosphate <=> L-Tryptophan. L-Serine + Indoleglycerol phosphate <=> L-Tryptophan + D-Glyceraldehyde 3-phosphate + H2O (R02722, EC 4.2.1.20). Catalysed by tryptophan synthase alpha chain: trpA (CFU_1874); tryptophan synthase beta chain: trpB (CFU_1873).

Glyoxylate cycle (module M00012, complete in this genome):
Step 1: Acetyl-CoA + Oxaloacetate <=> Citrate. Citrate + CoA <=> Acetyl-CoA + H2O + Oxaloacetate (R00351, EC 2.3.3.1, 2.3.3.5). Catalysed by citrate synthase: gltA (CFU_1751); 2-methylcitrate synthase: CFU_3533.
Step 2: Citrate <=> cis-Aconitate. Citrate <=> cis-Aconitate + H2O (R01325, EC 4.2.1.3). Catalysed by aconitate hydratase: acnA (CFU_1740).
Step 3: cis-Aconitate <=> Isocitrate. Isocitrate <=> cis-Aconitate + H2O (R01900, EC 4.2.1.3). Catalysed by aconitate hydratase: acnA.
Step 4: Isocitrate <=> Glyoxylate. Isocitrate <=> Succinate + Glyoxylate (R00479, EC 4.1.3.1). Catalysed by isocitrate/methylisocitrate lyase: aceA (CFU_1553).
Step 5: Acetyl-CoA + Glyoxylate <=> (S)-Malate. (S)-Malate + CoA <=> Acetyl-CoA + H2O + Glyoxylate (R00472, EC 2.3.3.9). Catalysed by malate synthase: aceB (CFU_2418).
Step 6: (S)-Malate <=> Oxaloacetate. (S)-Malate + NAD+ <=> Oxaloacetate + NADH + H+ (R00342, EC 1.1.1.37). Catalysed by malate dehydrogenase: mdh (CFU_1743).

Threonine biosynthesis, aspartate => homoserine => threonine (module M00018, complete in this genome):
Step 1: L-Aspartate <=> 4-Phospho-L-aspartate. ATP + L-Aspartate <=> ADP + 4-Phospho-L-aspartate (R00480, EC 2.7.2.4). Catalysed by aspartate kinase: ask (CFU_2336).
Step 2: 4-Phospho-L-aspartate <=> L-Aspartate 4-semialdehyde. L-Aspartate 4-semialdehyde + Orthophosphate + NADP+ <=> 4-Phospho-L-aspartate + NADPH + H+ (R02291, EC 1.2.1.11). Catalysed by aspartate-semialdehyde dehydrogenase: asd (CFU_1869).
Step 3: L-Aspartate 4-semialdehyde <=> L-Homoserine. L-Homoserine + NAD+ <=> L-Aspartate 4-semialdehyde + NADH + H+ (R01773, EC 1.1.1.3). Catalysed by homoserine dehydrogenase: hom (CFU_2457). Alternatively: L-Homoserine + NADP+ <=> L-Aspartate 4-semialdehyde + NADPH + H+ (R01775, EC 1.1.1.3). Catalysed by homoserine dehydrogenase: hom.
Step 4: L-Homoserine <=> O-Phospho-L-homoserine. ATP + L-Homoserine <=> ADP + O-Phospho-L-homoserine (R01771, EC 2.7.1.39). Catalysed by homoserine kinase type II: thrB (CFU_0724).
Step 5: O-Phospho-L-homoserine <=> L-Threonine. O-Phospho-L-homoserine + H2O <=> L-Threonine + Orthophosphate (R01466, EC 4.2.3.1). Catalysed by threonine synthase: thrC (CFU_2312).

Pantothenate biosynthesis, valine/L-aspartate => pantothenate (module M00119, complete in this genome):
Step 1: L-Valine <=> 3-Methyl-2-oxobutanoic acid. Reaction R01214 (ilvE), as in step 5 of module M00019.
Step 2: 3-Methyl-2-oxobutanoic acid <=> 2-Dehydropantoate. 5,10-Methylenetetrahydrofolate + 3-Methyl-2-oxobutanoic acid + H2O <=> Tetrahydrofolate + 2-Dehydropantoate (R01226, EC 2.1.2.11). Catalysed by 3-methyl-2-oxobutanoate hydroxymethyltransferase: panB (CFU_3836).
Step 3: 2-Dehydropantoate <=> (R)-Pantoate. (R)-Pantoate + NADP+ <=> 2-Dehydropantoate + NADPH + H+ (R02472, EC 1.1.1.169). Catalysed by 2-dehydropantoate 2-reductase: panE (CFU_2012), panE2 (CFU_3291).
Step 4: New starting compound: L-Aspartate <=> beta-Alanine. L-Aspartate <=> beta-Alanine + CO2 (R00489, EC 4.1.1.11). Catalysed by aspartate 1-decarboxylase: panD (CFU_3634).
Step 5: (R)-Pantoate + beta-Alanine <=> Pantothenate. ATP + (R)-Pantoate + beta-Alanine <=> AMP + Diphosphate + Pantothenate (R02473, EC 6.3.2.1). Catalysed by pantoate--beta-alanine ligase: panC (CFU_3484).

Leucine biosynthesis, 2-oxoisovalerate => 2-oxoisocaproate (module M00432, complete in this genome):
Step 1: 3-Methyl-2-oxobutanoic acid + Acetyl-CoA <=> alpha-Isopropylmalate. alpha-Isopropylmalate + CoA <=> Acetyl-CoA + 3-Methyl-2-oxobutanoic acid + H2O (R01213, EC 2.3.3.13). Catalysed by 2-isopropylmalate synthase: leuA (CFU_1270), leuA2 (CFU_1522).
Step 2: alpha-Isopropylmalate <=> (2R,3S)-3-Isopropylmalate. alpha-Isopropylmalate <=> 2-Isopropylmaleate + H2O (R03968, EC 4.2.1.33). Catalysed by 3-isopropylmalate/(R)-2-methylmalate dehydratase large subunit: leuC (CFU_1866); 3-isopropylmalate/(R)-2-methylmalate dehydratase small subunit: leuD (CFU_1867). Then: (2R,3S)-3-Isopropylmalate <=> 2-Isopropylmaleate + H2O (R04001, EC 4.2.1.33). Catalysed by 3-isopropylmalate/(R)-2-methylmalate dehydratase large subunit: leuC; 3-isopropylmalate/(R)-2-methylmalate dehydratase small subunit: leuD.
Step 3: (2R,3S)-3-Isopropylmalate => 4-Methyl-2-oxopentanoate. (2R,3S)-3-Isopropylmalate + NAD+ <=> (2S)-2-Isopropyl-3-oxosuccinate + NADH + H+ (R04426, EC 1.1.1.85). Catalysed by 3-isopropylmalate dehydrogenase: leuB (CFU_1868). Then: 4-Methyl-2-oxopentanoate + CO2 <=> (2S)-2-Isopropyl-3-oxosuccinate (R01652). Non-enzymatic.

dTDP-L-Rha biosynthesis, Glc-1P => dTDP-L-Rha (module M00793, complete in this genome):
Step 1: D-Glucose 1-phosphate <=> dTDP-glucose. dTTP + D-Glucose 1-phosphate <=> Diphosphate + dTDP-glucose (R02328, EC 2.7.7.24). Catalysed by glucose-1-phosphate thymidylyltransferase: rmlA (CFU_0807).
Step 2: dTDP-glucose <=> dTDP-4-oxo-6-deoxy-D-glucose. dTDP-glucose <=> dTDP-4-oxo-6-deoxy-D-glucose + H2O (R06513, EC 4.2.1.46). Catalysed by dTDP-glucose 4,6-dehydratase: rfbB (CFU_0806).
Step 3: dTDP-4-oxo-6-deoxy-D-glucose <=> dTDP-4-dehydro-beta-L-rhamnose (R06514, EC 5.1.3.13). Catalysed by dTDP-4-dehydrorhamnose 3,5-epimerase: rmlC (CFU_0808).
Step 4: dTDP-4-dehydro-beta-L-rhamnose <=> dTDP-L-rhamnose. dTDP-L-rhamnose + NADP+ <=> dTDP-4-dehydro-beta-L-rhamnose + NADPH + H+ (R02777, EC 1.1.1.133). Catalysed by dTDP-4-dehydrorhamnose reductase: rfbD (CFU_0809).

Phenylalanine biosynthesis, chorismate => phenylpyruvate => phenylalanine (module M00024, complete in this genome):
Step 1: Chorismate <=> Prephenate (R01715, EC 5.4.99.5). Catalysed by chorismate mutase / prephenate dehydratase: pheA (CFU_3754).
Step 2: Prephenate <=> Phenylpyruvate. Prephenate <=> Phenylpyruvate + H2O + CO2 (R01373, EC 4.2.1.51, 4.2.1.91). Catalysed by cyclohexadienyl dehydratase: CFU_4385; chorismate mutase / prephenate dehydratase: pheA.
Step 3: Phenylpyruvate <=> L-Phenylalanine. L-Phenylalanine + 2-Oxoglutarate <=> Phenylpyruvate + L-Glutamate (R00694, EC 2.6.1.57, 2.6.1.9). Catalysed by histidinol-phosphate aminotransferase: CFU_3753, hisC; aromatic-amino-acid transaminase: tyrB (CFU_3136).

Photorespiration (module M00532, partly present):
Step 1: D-Ribulose 1,5-bisphosphate <=> 2-Phosphoglycolate + 3-Phospho-D-glycerate. Reaction R03140. No gene is listed for this step.
Step 2: 2-Phosphoglycolate <=> Glycolate. 2-Phosphoglycolate + H2O <=> Glycolate + Orthophosphate (R01334, EC 3.1.3.18). Catalysed by phosphoglycolate phosphatase: gph (CFU_0703), CFU_2623, CFU_2891.
Step 3: Glycolate + Oxygen <=> Glyoxylate + Hydrogen peroxide (R00475, EC 1.1.3.15). Catalysed by glycolate dehydrogenase FAD-linked subunit: glcD (CFU_0739); glycolate dehydrogenase FAD-binding subunit: glcE (CFU_0740); glycolate dehydrogenase iron-sulfur subunit: glcF (CFU_0741).
Step 4: Hydrogen peroxide <=> Oxygen. 2 Hydrogen peroxide <=> Oxygen + 2 H2O (R00009, EC 1.11.1.6). Catalysed by catalase: katB (CFU_1456).
Step 5: From the product of step 3: Glyoxylate + L-Glutamate <=> 2-Oxoglutarate + Glycine. Glycine + 2-Oxoglutarate <=> Glyoxylate + L-Glutamate (R00372, EC 2.6.1.44, 2.6.1.-). Catalysed by alanine-glyoxylate transaminase / serine-glyoxylate transaminase / serine-pyruvate transaminase: sgaA (CFU_0046); 2-aminoadipate transaminase: avtA (CFU_2538).
Alternative to step 5: Glyoxylate => Glycine. L-Alanine + Glyoxylate <=> Pyruvate + Glycine (R00369, EC 2.6.1.44, 2.6.1.-). Catalysed by alanine-glyoxylate transaminase / serine-glyoxylate transaminase / serine-pyruvate transaminase: sgaA; 2-aminoadipate transaminase: avtA.
Step 6: Glycine <=> L-Serine. 5,10-Methylenetetrahydrofolate + Glycine + H2O <=> Tetrahydrofolate + L-Serine (R00945, EC 2.1.2.1). Catalysed by glycine hydroxymethyltransferase: glyA (CFU_3106), glyA2 (CFU_3400).
Step 7: L-Serine + Glyoxylate <=> Hydroxypyruvate + Glycine (R00588, EC 2.6.1.45). Catalysed by alanine-glyoxylate transaminase / serine-glyoxylate transaminase / serine-pyruvate transaminase: sgaA.
Step 8: Hydroxypyruvate <=> D-Glycerate. D-Glycerate + NAD+ <=> Hydroxypyruvate + NADH + H+ (R01388, EC 1.1.1.81). Catalysed by glyoxylate/hydroxypyruvate/2-ketogluconate reductase: CFU_3055; glyoxylate/hydroxypyruvate reductase: CFU_0316, ycdW (CFU_4250). Alternatively: D-Glycerate + NADP+ <=> Hydroxypyruvate + NADPH + H+ (R01392, EC 1.1.1.79, 1.1.1.81). Catalysed by glyoxylate/hydroxypyruvate/2-ketogluconate reductase: CFU_3055; glyoxylate/hydroxypyruvate reductase: CFU_0316, ycdW.
Step 9: D-Glycerate <=> 3-Phospho-D-glycerate. Reaction R01514. No gene is listed for this step.
Step 10: From the product of step 7: Glycine <=> Ammonia. Glycine + Tetrahydrofolate + NAD+ <=> 5,10-Methylenetetrahydrofolate + Ammonia + CO2 + NADH + H+ (R01221, EC 1.4.1.27). Catalysed by glycine cleavage system P protein (glycine dehydrogenase): gcvP (CFU_2022); dihydrolipoyl dehydrogenase: odhL (CFU_1754), lpd (CFU_3556); glycine cleavage system T protein (aminomethyltransferase): gcvT (CFU_2023); glycine cleavage system H protein: gcvH (CFU_2021).

C5 isoprenoid biosynthesis, non-mevalonate pathway (module M00096, partly present):
Step 1: D-Glyceraldehyde 3-phosphate + Pyruvate <=> 1-Deoxy-D-xylulose 5-phosphate. Pyruvate + D-Glyceraldehyde 3-phosphate <=> 1-Deoxy-D-xylulose 5-phosphate + CO2 (R05636, EC 2.2.1.7). Catalysed by 1-deoxy-D-xylulose-5-phosphate synthase: dxs (CFU_0734).
Step 2: 1-Deoxy-D-xylulose 5-phosphate <=> 2-C-Methyl-D-erythritol 4-phosphate. 2-C-Methyl-D-erythritol 4-phosphate + NADP+ <=> 1-Deoxy-D-xylulose 5-phosphate + NADPH + H+ (R05688, EC 1.1.1.267). Catalysed by 1-deoxy-D-xylulose-5-phosphate reductoisomerase: dxr (CFU_1337).
Step 3: 2-C-Methyl-D-erythritol 4-phosphate <=> 4-(Cytidine 5'-diphospho)-2-C-methyl-D-erythritol. 2-C-Methyl-D-erythritol 4-phosphate + CTP <=> 4-(Cytidine 5'-diphospho)-2-C-methyl-D-erythritol + Diphosphate (R05633, EC 2.7.7.60). Catalysed by 2-C-methyl-D-erythritol 4-phosphate cytidylyltransferase: ispD (CFU_1791).
